Monobactam biosynthesis - Calothrix sp. NIES-3974
KEGG pathway cals00261
Organism: Calothrix sp. NIES-3974 (Prokaryotes > Bacteria > Cyanobacteriota > Calothrix)
Derived from the reference map by orthology, which does not show that the pathway is active here.
Class: Metabolism > Biosynthesis of other secondary metabolites

[Reactions]
  L-Aspartate => 4-Phospho-L-aspartate. ATP + L-Aspartate <=> ADP + 4-Phospho-L-aspartate (R00480, EC 2.7.2.4). Catalysed by aspartate kinase: NIES3974_26120.
  Sulfate => Adenylyl sulfate. ATP + Sulfate <=> Diphosphate + Adenylyl sulfate (R00529, EC 2.7.7.4). Catalysed by sulfate adenylyltransferase: sat (NIES3974_00160).
  Pyruvate + L-Aspartate 4-semialdehyde => (2S,4S)-4-Hydroxy-2,3,4,5-tetrahydrodipicolinate. L-Aspartate 4-semialdehyde + Pyruvate <=> (2S,4S)-4-Hydroxy-2,3,4,5-tetrahydrodipicolinate + H2O (R10147, EC 4.3.3.7). Catalysed by 4-hydroxy-tetrahydrodipicolinate synthase: NIES3974_48590.
  (2S,4S)-4-Hydroxy-2,3,4,5-tetrahydrodipicolinate => 2,3,4,5-Tetrahydrodipicolinate. 2,3,4,5-Tetrahydrodipicolinate + NAD+ + H2O <=> (2S,4S)-4-Hydroxy-2,3,4,5-tetrahydrodipicolinate + NADH + H+ (R04198, EC 1.17.1.8). Catalysed by 4-hydroxy-tetrahydrodipicolinate reductase: NIES3974_25120.
  (2S,4S)-4-Hydroxy-2,3,4,5-tetrahydrodipicolinate => 2,3,4,5-Tetrahydrodipicolinate. 2,3,4,5-Tetrahydrodipicolinate + NADP+ + H2O <=> (2S,4S)-4-Hydroxy-2,3,4,5-tetrahydrodipicolinate + NADPH + H+ (R04199, EC 1.17.1.8). Catalysed by 4-hydroxy-tetrahydrodipicolinate reductase: NIES3974_25120.

[Other genes on the map]
  NIES3974_48580: aspartate-semialdehyde dehydrogenase [K00133; EC 1.2.1.11]
